Valine, leucine and isoleucine degradation in Methanosphaera stadtmanae DSM 3091
Subsystem of KBase model GCF_000012545.1, a genome-scale metabolic model of Methanosphaera stadtmanae DSM 3091. It holds 5 reactions and 3 genes.
The model file names no subsystems; reactions are grouped by the subsystem or pathway that their identifiers have in BiGG, VMH, KEGG or MetaCyc, so a group may be only a fragment of its pathway.

1. (2S,3S)-3-hydroxy-2-methylbutanoyl-CoA:NAD+ oxidoreductase, EC 1.1.1.178, 1.1.1.35
   NAD + 2-methyl-3-hydroxy-butyryl-CoA <-> NADH + H+ + 2-Methylacetoacetyl-CoA  (cytosol)
   Genes: MSP_RS03605

2. acetyl-CoA:propanoyl-CoA 2-C-acetyltransferase, EC 2.3.1.16, 2.3.1.9
   Acetyl-CoA + Propionyl-CoA <-> CoA + 2-Methylacetoacetyl-CoA  (cytosol)
   Genes: MSP_RS00575

3. L-Isoleucine:2-oxoglutarate aminotransferase, EC 2.6.1.42
   2-Oxoglutarate + L-Isoleucine <-> L-Glutamate + 3MOP  (cytosol)
   Genes: MSP_RS00075

4. L-Valine:2-oxoglutarate aminotransferase, EC 2.6.1.42, 2.6.1.6
   2-Oxoglutarate + L-Valine <-> L-Glutamate + 3-Methyl-2-oxobutanoate  (cytosol)
   Genes: MSP_RS00075

5. L-Leucine:2-oxoglutarate aminotransferase, EC 2.6.1.42, 2.6.1.6, 2.6.1.67
   2-Oxoglutarate + L-Leucine <-> L-Glutamate + 4MOP  (cytosol)
   Genes: MSP_RS00075

Genes: MSP_RS03605, MSP_RS00075, MSP_RS00575